One subsystem of AGORA2 Bacillus cereus BAG2O 1, a genome-scale metabolic model of Bacillus cereus BAG2O 1, version 2.01: 12 reactions and 15 genes.

reaction | equation | compartment | EC | gene rule | PMID
acyl-carrier protein synthase | apoprotein + CoA → acyl carrier protein + H+ + adenosine 3,5-bismonophosphate(4-) | cytosol | 2.7.8.7 | ICO_RS00800 | -
ATP:Pantothenate 4-Phosphotransferase | ATP + pantetheine ⇌ ADP + H+ + Pantetheine 4-phosphate | cytosol | 2.7.1.33 | 1053176.3.2785_8.peg or 1053176.3.5437_9.peg | -
Phosphopantetheine Adenylyltransferase (Ec 2.7.7.3) | ATP + H+ + Pantetheine 4-phosphate → Dephospho-CoA + Diphosphate | cytosol | - | 1053176.3.322_16.peg or 1053176.3.3824_15.peg | -
Dephospho Coenzyme A Kinase | ATP + Dephospho-CoA → ADP + CoA + H+ | cytosol | 2.7.1.24 | 1053176.3.4482_12.peg | -
2 dehydropantoate formaldehyde lyase 3 methyl 2 oxobutanoate forming | 2-Dehydropantoate ⇌ 3-methyl-2-oxobutanoate + formaldehyde | cytosol | - | ICO_RS01165 | -
3-methyl-2-oxobutanoate hydroxymethyltransferase | 3-methyl-2-oxobutanoate + H2O + 5,10-Methylenetetrahydrofolate → 2-Dehydropantoate + 5,6,7,8-Tetrahydrofolate | cytosol | 2.1.2.11 | 1053176.3.1393.peg | -
2-dehydropantoate 2-reductase | 2-Dehydropantoate + H+ + NADPH → NADP+ + (R)-Pantoate | cytosol | 1.1.1.169 | 1053176.3.1677.peg or 1053176.3.3815.peg | -
pantothenate synthase | beta-alanine + ATP + (R)-Pantoate → AMP + H+ + (R)-Pantothenate + Diphosphate | cytosol | 6.3.2.1 | 1053176.3.1394.peg | -
Pantothenate Kinase | ATP + (R)-Pantothenate → D-4-Phosphopantothenate + ADP + H+ | cytosol | 2.7.1.33 | 1053176.3.2785_8.peg or 1053176.3.5437_9.peg | -
Phosphopantothenate-Cysteine Ligase | D-4-Phosphopantothenate + ATP + L-cysteine → N-((R)-4-Phosphopantothenoyl)-L-cysteine + AMP + H+ + Diphosphate | cytosol | 6.3.2.-, 6.3.2.5 | ICO_RS13840 or ICO_RS18385 | -
Phosphopantothenoylcysteine Decarboxylase | N-((R)-4-Phosphopantothenoyl)-L-cysteine + H+ → CO2 + Pantetheine 4-phosphate | cytosol | 4.1.1.36 | 1053176.3.3748.peg | -
(R)-4-Phosphopantothenate:L-Cysteine Ligase Ec:6.3.2.5 | D-4-Phosphopantothenate + CTP + L-cysteine → N-((R)-4-Phosphopantothenoyl)-L-cysteine + CMP + H+ + Diphosphate | cytosol | 6.3.2.5 | 1053176.3.2809.peg or 1053176.3.3748.peg | -

Genes: ICO_RS01165, ICO_RS00800, 1053176.3.4482_12.peg, 1053176.3.1677.peg, 1053176.3.3815.peg, 1053176.3.1393.peg, 1053176.3.1394.peg, 1053176.3.2785_8.peg, 1053176.3.5437_9.peg, 1053176.3.3748.peg, ICO_RS13840, ICO_RS18385, 1053176.3.322_16.peg, 1053176.3.3824_15.peg, 1053176.3.2809.peg

Subsystem: CoA synthesis